One subsystem of Pseudomonas_fluorescens_SBW25_SEED_model (auz107/DS_Lab), a genome-scale metabolic model of Pseudomonas fluorescens: 6 reactions and 12 genes.
The model file names no subsystems; reactions are grouped by the subsystem or pathway that their identifiers have in BiGG, VMH, KEGG or MetaCyc, so a group may be only a fragment of its pathway.

- H2O + Cys-Gly ⇌ L-Cysteine + Glycine in the cytosol_0. membrane alanyl aminopeptidase (EC 3.4.13.3), encoded by kb|g.392.peg.2706 or (kb|g.392.peg.558 or kb|g.392.peg.2541) or kb|g.392.peg.906.
- ATP + gamma-Glutamylcysteine + Glycine → H+ + GSH + Phosphate + ADP in the cytosol_0. gamma-L-Glutamyl-L-cysteine:glycine ligase (ADP-forming) (EC 6.3.2.3), encoded by kb|g.392.peg.5218.
- 2 GSH + H2O2 → Oxidized glutathione + 2 H2O in the cytosol_0. Glutathione:hydrogen-peroxide oxidoreductase (EC 1.11.1.9), encoded by kb|g.392.peg.4370.
- NADP + 2 GSH ⇌ H+ + Oxidized glutathione + NADPH in the cytosol_0. glutathione:NADP+ oxidoreductase (EC 1.8.1.7), encoded by kb|g.392.peg.2680.
- GSH + H2O ⇌ L-Glutamate + Cys-Gly in the cytosol_0. glutathione hydralase (periplasmic) (EC 3.4.11.4), encoded by kb|g.392.peg.6017 or kb|g.392.peg.3593 or kb|g.392.peg.2277 or kb|g.392.peg.2448.
- ATP + L-Cysteine + L-Glutamate → H+ + gamma-Glutamylcysteine + Phosphate + ADP in the cytosol_0. L-Glutamate:L-cysteine gamma-ligase (ADP-forming) (EC 6.3.2.2), encoded by kb|g.392.peg.4208.

Subsystem: Glutathione metabolism